One subsystem of 699246.3 (emmamglass/ProbioticsAndWomensHealth), a genome-scale metabolic model of Mageeibacillus indolicus UPII9-5: 6 reactions and 6 genes.
The model file names no subsystems; reactions are grouped by the subsystem or pathway that their identifiers have in BiGG, VMH, KEGG or MetaCyc, so a group may be only a fragment of its pathway.
Gene identifiers with a prefix, such as clo:HMPREF0868_0020, appear to be sequence matches in KEGG and can belong to other species.

1. D-Chiro-Inositol:Nad+ Oxidoreductase, EC 1.1.1.18, 1.1.1.369
   (+)-chiro-inositol + NAD <-> (2R,3R,4S,5S,6R)-2,3,4,5,6-pentahydroxycyclohexanone + NADH + H+  (cytosol)
   Genes: clo:HMPREF0868_0020 or clo:HMPREF0868_0021

2. 3D-(3,5/4)-Trihydroxycyclohexane-1,2-Dione Acylhydrolase (Decyclizing), EC 3.7.1.-, 3.7.1.22
   5-Deoxy glucuronic acid + H+ -> DKDI + H2O  (cytosol)
   Genes: clo:HMPREF0868_0023

3. 1D-myo-Inositol 1-phosphate phosphohydrolase, EC 3.1.3.25
   Inositol 1-phosphate + H2O -> Phosphate + L-Inositol  (cytosol)
   Genes: clo:HMPREF0868_0647

4. 1D-myo-Inositol 4-phosphate phosphohydrolase, EC 3.1.3.25
   Inositol 4-phosphate + H2O -> Phosphate + L-Inositol  (cytosol)
   Genes: clo:HMPREF0868_0647

5. 5-Deoxy-Glucuranate Isomerase, EC 5.3.1.-
   5-Deoxy glucuronic acid <-> DKH  (cytosol)
   Genes: clo:HMPREF0868_0012

6. 2,4,6/3,5-Pentahydroxycyclohexanone hydro-lyase, EC 4.2.1.44
   2-Inosose -> DKDI + H2O  (cytosol)
   Genes: clo:HMPREF0868_0019

Subsystem: Inositol phosphate metabolism